34062.31 (emmamglass/PATHGENN): Geraniol degradation
Organism: Faucicola osloensis
4 reactions and 6 genes.
The model file names no subsystems; reactions are grouped by the subsystem or pathway that their identifiers have in BiGG, VMH, KEGG or MetaCyc, so a group may be only a fragment of its pathway.
The model names genes by KEGG entries, such as pspg:AK823_06965. These are probably homologs, not this organism's own genes.

- (2E)-5-Methylhexa-2,4-dienoyl-CoA + H2O ⇌ 3-Hydroxy-5-methylhex-4-enoyl-CoA in the cytosol. 3-hydroxy-5-methylhex-4-enoyl-CoA hydro-lyase (EC 4.2.1.-, 4.2.1.17), encoded by pspg:AK823_06965 or mos:AXE82_04820 or mos:AXE82_04480 or mcht:MCHIJ_42380.
- NAD + 3-Hydroxy-5-methylhex-4-enoyl-CoA ⇌ 5-Methyl-3-oxo-4-hexenoyl-CoA + NADH + H+ in the cytosol. 3-hydroxy-5-methylhex-4-enoyl-CoA:NAD+ oxidoreductase (EC 1.1.1.35), encoded by mos:AXE82_09430 or mos:AXE82_04480.
- CoA + 5-Methyl-3-oxo-4-hexenoyl-CoA ⇌ Acetyl-CoA + Dimethylacryloyl-CoA in the cytosol. 3-methylcrotonyl-CoA:acetyl-CoA C-acyltransferase (EC 2.3.1.-, 2.3.1.16), encoded by mos:AXE82_04475.
- 7-Methyl-3-oxo-6-octenoyl-CoA + CoA ⇌ 5-Methylhex-4-enoyl-CoA + Acetyl-CoA in the cytosol. 7-methyl-3-oxo-6-octenoyl-CoA:acetyl-CoA C-acyltransferase (EC 2.3.1.-, 2.3.1.16), encoded by mos:AXE82_04475.

Genes: pspg:AK823_06965, mos:AXE82_04820, mos:AXE82_04480, mcht:MCHIJ_42380, mos:AXE82_09430, mos:AXE82_04475